One subsystem of Pseudomonas putida KT2440 merged with RP_model_1_4 (brsynth/rptools), a genome-scale metabolic model of Pseudomonas putida KT2440: 6 reactions and 4 genes.

1. R4493A9F8, EC 1.2.1.3
   2 H(+) + NADH + D-glycerate <=> H2O + D-glyceraldehyde + NAD(+)  (cytoplasm)
   Rhea 30783, 30784; KEGG R01752; MetaNetX MNXR100310

2. RE311AD49, EC 1.1.1.21, 1.1.1.72
   H(+) + NADH + D-glyceraldehyde <=> NAD(+) + glycerol  (cytoplasm)
   Rhea 30027, 30028; KEGG R01036; MetaNetX MNXR95709

3. R923AD9F1, EC 2.7.1.30
   ATP + glycerol => H(+) + sn-glycerol 3-phosphate + ADP  (cytoplasm)
   Genes: GLPK_PSEPK
   Rhea 21644, 21645; KEGG R00847; MetaNetX MNXR100348

4. R42D0EFCB, EC 1.1.1.94
   H(+) + NADPH + dihydroxyacetone phosphate <=> NADP(+) + sn-glycerol 3-phosphate  (cytoplasm)
   Genes: GPDA_PSEPK
   Rhea 11096, 11097; KEGG R00844; MetaNetX MNXR99877

5. RAD72B8F3, EC 1.1.5.3, 1.1.99.5
   H(+) + FAD + sn-glycerol 3-phosphate => FADH2 + dihydroxyacetone phosphate  (cytoplasm)
   Genes: Q88NY0_PSEPK
   Rhea 31283, 31284; KEGG R00848; MetaNetX MNXR99875

6. R4ED37718, EC 2.7.1.31
   D-glycerate + ATP => H(+) + 3-phospho-D-glycerate + ADP  (cytoplasm)
   Genes: Q88I24_PSEPK
   Rhea 23516, 23517; KEGG R01514; MetaNetX MNXR100328

Genes: GPDA_PSEPK, Q88I24_PSEPK, GLPK_PSEPK, Q88NY0_PSEPK

Subsystem: seed:Glycerolipid and Glycerophospholipid Metabolism in Bacteria/Diacylglycerol3P to Phosphatidylethanolamine